O-Antigen nucleotide sugar biosynthesis - Chlamydia trachomatis A/HAR-13
KEGG pathway cta00541
Organism: Chlamydia trachomatis A/HAR-13 (Prokaryotes > Bacteria > Chlamydiota > Chlamydia)
Projected from a reference pathway through KEGG orthologs, so not all of it need apply to this organism.
Class: Metabolism > Glycan biosynthesis and metabolism

## Reactions
N-Acetyl-alpha-D-glucosamine 1-phosphate => UDP-N-acetyl-alpha-D-glucosamine. UTP + N-Acetyl-alpha-D-glucosamine 1-phosphate <=> Diphosphate + UDP-N-acetyl-alpha-D-glucosamine (R00416, EC 2.7.7.23). Catalysed by bifunctional UDP-N-acetylglucosamine pyrophosphorylase / glucosamine-1-phosphate N-acetyltransferase: glmU (CTA_0682).

## Other genes on the map
mrsA_1 (CTA_0317): phosphoglucomutase [K01840; EC 5.4.2.8]
